Limonene and pinene degradation in Streptococcus pneumoniae TIGR4
Subsystem of 170187.11 (emmamglass/PATHGENN), a genome-scale metabolic model of Streptococcus pneumoniae TIGR4. It holds 4 reactions and 1 gene.
The model file names no subsystems; reactions are grouped by the subsystem or pathway that their identifiers have in BiGG, VMH, KEGG or MetaCyc, so a group may be only a fragment of its pathway.
Identifiers like rha:RHA1_ro09085 are KEGG genes, often of other species, which seem to stand in for this genome's matching genes.

- (+)-Limonene + NADPH + O2 + H+ → Limonene oxide + H2O + NADP in the cytosol. limonene,NADPH:oxygen oxidoreductase (EC 1.14.13.107), encoded by rha:RHA1_ro09085.
- Limonene + NADH + O2 + H+ → (4S)-Limonene-1,2-epoxide + H2O + NAD in the cytosol. (S)-limonene,NADH:oxygen oxidoreductase (EC 1.14.13.107), encoded by rha:RHA1_ro09085.
- NADH + O2 + H+ + (+)-Limonene → H2O + NAD + Limonene oxide in the cytosol. Limonene 1,2-Monooxygenase (EC 1.14.13.107), encoded by rha:RHA1_ro09085.
- NADPH + O2 + H+ + Limonene → H2O + NADP + (4S)-Limonene-1,2-epoxide in the cytosol. (S)-limonene,NADPH:oxygen oxidoreductase (EC 1.14.13.107), encoded by rha:RHA1_ro09085.